AGORA2 Enterococcus faecalis 7430315 3: Drug metabolism
Organism: Enterococcus faecalis 7430315 3
3 reactions and 6 genes.

1. Alkaline Phosphatase (Fostamatinib)
   O2 + R788 (Fostamatinib) -> CO2 + H+ + phosphate + R406  (cytosol)
   Genes: 1151206.3.2092.peg

2. Cytidine Deaminase (Gemcitabine)
   Gemcitabine + H2O + H+ -> 2,2-Difluorodeoxyuridine + Ammonium  (cytosol)
   Genes: 1151206.3.1611.peg

3. Cytosine Deaminase (5-Fluorocytosine)
   5-Fluorocytosine + H2O + H+ -> 5-Fluorouracil + Ammonium  (cytosol)
   Genes: 1151206.3.1332.peg or 1151206.3.1333.peg or 1151206.3.1457.peg or 1151206.3.1469.peg